One subsystem of LPL_RA8 (Devlin-Moyer/macaw), a genome-scale metabolic model of Lactiplantibacillus plantarum WCFS1: 4 reactions and 1 gene.

1. furaneol oxidoreductase, EC 1.3.1.105
   4-hydroxy-5-methyl-2-methylene-3(2H)-furanone + NADH-P-OR-NOP + H+ -> 4-hydroxy-2,5-dimethyl-3(2H)-furanone + NAD(P)+  (system)
   Genes: lp_0111

2. 2-butyl-4-hydroxy-5-methyl-3(2H)-furanoneoxidoreductase
   (2E)-2-butylidene-4-hydroxy-5-methyl-3(2H)-furanone + NADPH + H+ -> 2-butyl-4-hydroxy-5-methyl-3(2H)-furanone + NADP+  (system)
   Genes: lp_0111

3. 4-hydroxy-5-methyl-2-propyl-3(2H)-furanone oxidoreductase
   (2E)-4-hydroxy-5-methyl-2-propylidene-3(2H)-furanone + NADPH + H+ -> 4-hydroxy-5-methyl-2-propyl-3(2H)-furanone + NADP+  (system)
   Genes: lp_0111

4. homofuraneol oxidoreductase
   (2E)-2-ethylidene-4-hydroxy-5-methyl-3(2H)-furanone + NADPH + H+ -> homofuraneol + NADP+  (system)
   Genes: lp_0111

Subsystem: furaneol biosynthesis